34062.0 (lanl/friendlyNets): genome-scale metabolic model of Faucicola osloensis
File 34062.0.xml in the GitHub repository lanl/friendlyNets.

The model has 1110 reactions, 1072 metabolites and 681 genes. Metabolites by compartment: cytosol 1007, extracellular space 65.
The model file names no subsystems; reactions are grouped by the subsystem or pathway that their identifiers have in BiGG, VMH, KEGG or MetaCyc, so a group may be only a fragment of its pathway.

Subsystems (reactions, genes):
- Reactions with no subsystem: 306, 190
- Transport: 81, 98
- Exchange and demand reactions: 68, 0
- Purine metabolism: 65, 51
- Pyrimidine metabolism: 42, 31
- Fatty acid biosynthesis: 32, 13
- Porphyrin and chlorophyll metabolism: 22, 15
- Phenylalanine, tyrosine and tryptophan biosynthesis: 19, 16
- Glycine, serine and threonine metabolism: 18, 19
- Lipopolysaccharide biosynthesis: 18, 13
- Folate biosynthesis: 16, 13
- Cysteine and methionine metabolism: 16, 13
- Arginine and proline metabolism: 16, 13
- Glycolysis / Gluconeogenesis: 15, 19
- Pantothenate and CoA biosynthesis: 15, 8
- Nicotinate and nicotinamide metabolism: 14, 16
- Fatty acid elongation: 14, 14
- Alanine, aspartate and glutamate metabolism: 13, 15
- Ubiquinone and other terpenoid-quinone biosynthesis: 13, 8
- Valine, leucine and isoleucine biosynthesis: 12, 9
- Fatty Acid Degradation: 12, 17
- Lysine biosynthesis: 12, 9
- Citrate cycle (TCA cycle): 11, 10
- Valine, leucine and isoleucine degradation: 11, 19
- Terpenoid backbone biosynthesis: 11, 6
- Histidine metabolism: 10, 12
- Riboflavin metabolism: 10, 7
- biotin biosynthesis I: 9, 6
- Thiamine metabolism: 8, 5
- One carbon pool by folate: 8, 7
- Glyoxylate and dicarboxylate metabolism: 8, 9
- Pentose phosphate pathway: 8, 6
- Peptidoglycan biosynthesis: 7, 6
- Vitamin B6 metabolism: 7, 6
- Propanoate metabolism: 7, 9
- Pyruvate metabolism: 7, 7
- Amino sugar and nucleotide sugar metabolism: 7, 6
- superpathway of chorismate metabolism: 6, 5
- molybdenum cofactor biosynthesis: 6, 5
- Glutathione metabolism: 5, 7
- Streptomycin biosynthesis: 5, 6
- Methane metabolism: 5, 4
- Glycerophospholipid metabolism: 5, 4
- beta-Alanine metabolism: 4, 6
- Nitrogen metabolism: 4, 5
- Lysine degradation: 4, 4
- Synthesis and degradation of ketone bodies: 4, 5
- Biotin metabolism: 4, 3
- Sulfur metabolism: 4, 4
- Benzoate degradation: 3, 5
- Taurine and hypotaurine metabolism: 3, 5
- Phenylalanine metabolism: 3, 8
- Carbon fixation in photosynthetic organisms: 3, 2
- D-Glutamine and D-glutamate metabolism: 3, 3
- Glycerolipid metabolism: 3, 6
- 6-hydroxymethyl-dihydropterin diphosphate biosynthesis II (Methanocaldococcus): 3, 0
- ubiquinol-8 biosynthesis (eukaryotic): 3, 0
- superpathway of branched chain amino acid biosynthesis: 3, 0
- Pentose and glucuronate interconversions: 2, 3
- Inositol phosphate metabolism: 2, 1
- Galactose metabolism: 2, 3
- Fructose and mannose metabolism: 2, 3
- ATP biosynthesis: 2, 8
- adenosylcobalamin biosynthesis II (aerobic): 2, 2
- D-Alanine metabolism: 2, 2
- long-chain fatty acid activation: 2, 3
- Lipid A-core biosynthesis (E. coli K-12): 2, 0
- S-methyl-5'-thioadenosine degradation III: 2, 0
- cyanophycin metabolism: 2, 0
- Biosynthesis of siderophore group nonribosomal peptides: 1, 1
- superpathway of (Kdo)2-lipid A biosynthesis: 1, 1
- (aminomethyl)phosphonate degradation: 1, 1
- sporopollenin precursors biosynthesis: 1, 1
- L-lysine biosynthesis I: 1, 1
- Butirosin and neomycin biosynthesis: 1, 1
- superpathway of phospholipid biosynthesis I (bacteria): 1, 1
- superoxide radicals degradation: 1, 1
- Starch and sucrose metabolism: 1, 1
- Aminoacyl-tRNA biosynthesis: 1, 1
- rubber biosynthesis: 1, 1
- formaldehyde oxidation II (glutathione-dependent): 1, 1
- Geraniol degradation: 1, 1
- Tyrosine metabolism: 1, 1
- Butanoate metabolism: 1, 4
- Biosynthesis of unsaturated fatty acids: 1, 1
- aerobic respiration I (cytochrome c): 1, 4
- L-valine degradation I: 1, 1
- Carbon fixation pathways in prokaryotes: 1, 2
- trehalose biosynthesis I: 1, 1
- Aminobenzoate degradation: 1, 2
- superpathway of histidine, purine, and pyrimidine biosynthesis: 1, 1
- 9-decynoate biosynthesis: 1, 1
- beta-alanine biosynthesis II: 1, 1
- aminopropanol phosphate biosynthesis II: 1, 2
- thiamine diphosphate biosynthesis I (E. coli): 1, 1
- thiazole biosynthesis II (aerobic bacteria): 1, 1
- biotin biosynthesis II: 1, 1
- pyruvate fermentation to acetate and lactate I: 1, 2
- arsenic detoxification (yeast): 1, 1
- methylerythritol phosphate pathway I: 1, 1
- lipoate biosynthesis and incorporation III (Bacillus): 1, 1
- pyoverdine I biosynthesis: 1, 1
- Tryptophan metabolism: 1, 0
- L-lysine degradation VII: 1, 0
- pyridoxal 5'-phosphate biosynthesis II: 1, 0
- dissimilatory sulfate reduction II (to thiosulfate): 1, 0

Biomass reaction biomass: 0.00280616 Mn2+ + 0.0250106 core oligosaccharide lipid A + 0.0311453 Stearoylcardiolipin (B. subtilis) + 0.00280616 Cl- + 0.00280616 Calomide + 0.00280616 Tetrahydrofolate + 0.00280616 Ubiquinone-8 + 0.00280616 Heme + 0.00280616 Fe2+ + 0.0250106 Peptidoglycan polymer (n subunits) + 0.00280616 Menaquinone 8 + 0.00280616 Riboflavin + 0.00280616 NAD + 0.00280616 Siroheme + 40.1102 ATP + 0.219088 L-Glutamate + 0.0908319 UTP + 0.00280616 FMN + 0.00280616 Spermidine + 0.00280616 CoA + 0.0311453 phosphatidylethanolamine dioctadecanoyl + 0.0311453 Phosphatidylglycerol dioctadecanoyl + 0.00280616 Sulfate + 0.427934 L-Alanine + DNA replication + 0.00280616 Zn2+ + 0.211073 L-Threonine + 0.00280616 10-Formyltetrahydrofolate + 0.00280616 Pyridoxal phosphate + 0.00280616 BIOT + 0.00280616 ACP + 0.246697 L-Arginine + 0.00280616 S-Adenosyl-L-methionine + 0.0157642 TTP + Protein biosynthesis + 0.135407 GTP + 0.375389 L-Leucine + 0.00280616 GSH + 0.00280616 Co2+ + 0.00280616 Cu2+ + 0.200831 L-Aspartate + 0.184355 L-Proline + 0.0841036 CTP + 0.00280616 2-Demethylmenaquinone 8 + 0.241799 L-Isoleucine + 0.219088 L-Glutamine + 0.00280616 NADP + 0.00280616 5-Methyltetrahydrofolate + 0.00280616 Ca2+ + 0.50987 Glycine + 0.154519 L-Phenylalanine + RNA transcription + 0.00280616 Putrescine + 0.0162769 dCTP + 0.200831 L-Asparagine + 0.127801 L-Methionine + 0.00280616 UDP-N-acetylglucosamine + 0.0157642 dATP + 0.352233 L-Valine + 0.0250106 Bactoprenyl diphosphate + 0.120677 L-Tyrosine + 0.0472019 L-Tryptophan + 0.0162769 dGTP + 0.00280616 fe3 + 0.0761465 L-Cysteine + 0.00280616 TPP + 0.0792636 L-Histidine + 35.5403 H2O + 0.00280616 FAD + 0.179456 L-Serine + 0.00280616 K+ + 0.285438 L-Lysine + 0.00280616 Mg => 0.00280616 apo-ACP + Biomass + 0.00280616 Dimethylbenzimidazole + 40 ADP + 40 H+ + 0.4846 PPi + 39.9972 Phosphate + 0.0250106 Peptidoglycan polymer (n-1 subunits) + 0.00280616 Cobinamide